Lactobacillus paracasei strain DPC2071 (Tjmoutinho/Lactobacillus): Fructose and mannose metabolism
Organism: Lacticaseibacillus paracasei
6 reactions and 9 genes.
The model file names no subsystems; reactions are grouped by the subsystem or pathway that their identifiers have in BiGG, VMH, KEGG or MetaCyc, so a group may be only a fragment of its pathway.

1. ATP:6-deoxy-L-galactose 1-phosphotransferase (rxn02262_c), EC 2.7.1.52
   ATP + L-Fucose <=> ADP + H+ + L-Fucose 1-phosphate  (cytosol)
   Genes: 1597__SBML_DOTrSBML_DOT__peg_._1401

2. ATP:D-fructose 1-phosphotransferase (rxn00627_c), EC 2.7.1.3
   ATP + D-Fructose <=> ADP + H+ + D-fructose-1-phosphate  (cytosol)
   Genes: 1597__SBML_DOTrSBML_DOT__peg_._2046

3. ATP:D-fructose-1-phosphate 6-phosphotransferase (rxn01492_c), EC 2.7.1.56
   ATP + D-fructose-1-phosphate <=> ADP + H+ + D-fructose-1,6-bisphosphate  (cytosol)
   Genes: ((1597__SBML_DOTrSBML_DOT__peg_._2651 or 1597__SBML_DOTrSBML_DOT__peg_._976) and 1597__SBML_DOTrSBML_DOT__peg_._1401) or 1597__SBML_DOTrSBML_DOT__peg_._964

4. D-Fructose 1-phosphate D-glyceraldehyde-3-phosphate-lyase (rxn01870_c), EC 4.1.2.13
   D-fructose-1-phosphate <=> Glycerone-phosphate + D-Glyceraldehyde  (cytosol)
   Genes: 1597__SBML_DOTrSBML_DOT__peg_._354

5. L-Rhamnulose-1-phosphate lactaldehyde-lyase (rxn01621_c), EC 4.1.2.19
   L-Rhamnulose 1-phosphate <=> Glycerone-phosphate + L-Lactaldehyde  (cytosol)
   Genes: 1597__SBML_DOTrSBML_DOT__peg_._149 or 1597__SBML_DOTrSBML_DOT__peg_._2767

6. D-Mannose 6-phosphate 1,6-phosphomutase (rxn01329_c), EC 5.4.2.8
   D-mannose-6-phosphate <=> D-Mannose1-phosphate  (cytosol)
   Genes: 1597__SBML_DOTrSBML_DOT__peg_._758